Thiamine metabolism in an organism or community that the file does not name
Subsystem of S28_minglc_871_04-11-2021 (andreas-wagner-uzh/community-assembly-2022), a genome-scale metabolic model of an organism or community that the file does not name. It holds 3 reactions.
The model file names no subsystems; reactions are grouped by the subsystem or pathway that their identifiers have in BiGG, VMH, KEGG or MetaCyc, so a group may be only a fragment of its pathway.

1. 1-Deoxy-D-xylulose-5-phosphate pyruvate-lyase (carboxylating)
   Pyruvate + Glyceraldehyde3-phosphate => CO2 + dxyl5p  (cytosol)

2. Thiamin hydrolase
   H2O + thm => H+ + 4ahmmp + 4mhetz  (cytosol)

3. glycine oxidase
   Glycine => 2 H+ + dhgly  (cytosol)